2702.105 (emmamglass/bacterialvaginosis_interactions): Valine, leucine and isoleucine degradation
Organism: Gardnerella vaginalis
4 reactions and 3 genes.
The model file names no subsystems; reactions are grouped by the subsystem or pathway that their identifiers have in BiGG, VMH, KEGG or MetaCyc, so a group may be only a fragment of its pathway.
The model names genes by KEGG entries, such as gvh:HMPREF9231_0304. These are probably homologs, not this organism's own genes.

1. Propionyl-Coa Carboxylase (rxn20619_c), EC 6.4.1.3
   Propionyl-CoA + H2CO3 + ATP → D-methylmalonyl-CoA + ADP + Phosphate + H+  (cytosol)
   Genes: gvh:HMPREF9231_0304 or gvg:HMPREF0421_21230

2. Valine Transaminase (rxn38055_c), EC 2.6.1.42, 2.6.1.6
   2-Oxoglutarate + L-Valine ⇌ L-Glutamate + 3-Methyl-2-oxobutanoate  (cytosol)
   Genes: gvg:HMPREF0421_20722

3. Isoleucine Transaminase (rxn38053_c), EC 2.6.1.42
   L-Isoleucine + 2-Oxoglutarate ⇌ 3MOP + L-Glutamate  (cytosol)
   Genes: gvg:HMPREF0421_20722

4. BRANCHED-CHAINAMINOTRANSFERLEU-RXN (rxn38054_c), EC 2.6.1.42, 2.6.1.6, 2.6.1.67
   L-Leucine + 2-Oxoglutarate ⇌ 4MOP + L-Glutamate  (cytosol)
   Genes: gvg:HMPREF0421_20722

Genes: gvh:HMPREF9231_0304, gvg:HMPREF0421_21230, gvg:HMPREF0421_20722